# Degradation of aromatic compounds - Pseudomonas fakonensis
KEGG pathway pfak01220
Organism: Pseudomonas fakonensis (Prokaryotes > Bacteria > other Gammaproteobacteria > Pseudomonas)
Derived from the reference map by orthology, which does not show that the pathway is active here.
Class: Pathway map

[Reactions]
* 2-Oxo-2,3-dihydrofuran-5-acetate => 3-Oxoadipate. 2-Oxo-2,3-dihydrofuran-5-acetate + H2O <=> 3-Oxoadipate (R02991, EC 3.1.1.24). Catalysed by 3-oxoadipate enol-lactonase: pcaD (KSS94_05300).
* 3,4-Dihydroxybenzoate => 3-Carboxy-cis,cis-muconate. 3,4-Dihydroxybenzoate + Oxygen <=> 3-Carboxy-cis,cis-muconate (R01631, EC 1.13.11.3). Catalysed by protocatechuate 3,4-dioxygenase, alpha subunit: pcaG (KSS94_23465); protocatechuate 3,4-dioxygenase, beta subunit: pcaH (KSS94_23470).
* 3-Carboxy-cis,cis-muconate => 2-Carboxy-2,5-dihydro-5-oxofuran-2-acetate. 2-Carboxy-2,5-dihydro-5-oxofuran-2-acetate <=> 3-Carboxy-cis,cis-muconate (R03307, EC 5.5.1.2). Catalysed by 3-carboxy-cis,cis-muconate cycloisomerase: KSS94_05295.
* 2-Carboxy-2,5-dihydro-5-oxofuran-2-acetate => 2-Oxo-2,3-dihydrofuran-5-acetate. 2-Carboxy-2,5-dihydro-5-oxofuran-2-acetate <=> 2-Oxo-2,3-dihydrofuran-5-acetate + CO2 (R03470, EC 4.1.1.44). Catalysed by 4-carboxymuconolactone decarboxylase: pcaC (KSS94_05305), KSS94_16205, KSS94_22065.
* 4-Hydroxybenzoate => 3,4-Dihydroxybenzoate. 4-Hydroxybenzoate + Oxygen + NADPH + H+ <=> 3,4-Dihydroxybenzoate + NADP+ + H2O (R01298, EC 1.14.13.2). Catalysed by p-hydroxybenzoate 3-monooxygenase: pobA (KSS94_16065).
* Phenol => 4-Hydroxybenzoate. 4-Hydroxybenzoate <=> Phenol + CO2 (R01238, EC 4.1.1.61). Catalysed by flavin prenyltransferase: ubiX (KSS94_03115).
* epsilon-Caprolactone => 6-Hydroxyhexanoic acid. epsilon-Caprolactone + H2O <=> 6-Hydroxyhexanoic acid (R03751, EC 3.1.1.17). Catalysed by gluconolactonase: KSS94_11630.
* 1-Hydroxymethylnaphthalene => 1-Naphthaldehyde. 1-Hydroxymethylnaphthalene + NAD+ <=> 1-Naphthaldehyde + NADH + H+ (R06917, EC 1.1.1.1). Catalysed by S-(hydroxymethyl)glutathione dehydrogenase / alcohol dehydrogenase: KSS94_20840; alcohol dehydrogenase: yiaY (KSS94_13440).
* (2-Naphthyl)methanol => 2-Naphthaldehyde. (2-Naphthyl)methanol + NAD+ <=> 2-Naphthaldehyde + NADH + H+ (R06927, EC 1.1.1.1). Catalysed by S-(hydroxymethyl)glutathione dehydrogenase / alcohol dehydrogenase: KSS94_20840; alcohol dehydrogenase: yiaY.
